One subsystem of Model Exported from COBRA Toolbox (emilpaulitz/PCM), a genome-scale metabolic model of an organism or community that the file does not name: 5 reactions and 10 genes.

1. L-tyrosine:2-oxoglutarate aminotransferase, EC 2.6.1.1, 2.6.1.9
   alpha-Ketoglutarate, 2-Oxoglutarate + H+, proton + L-Tyrosine ⇌ Glutamate + 3-(4-Hydroxyphenyl)pyruvate  (chloroplast)
   Genes: At1g71920 or At2g22250 or At4g31990 or At5g10330 or At5g11520

2. 4-hydroxyphenylpyruvate:oxygen oxidoreductase (hydroxylating,decarboxylating); 1.13.11.27
   O2, oxygen + 3-(4-Hydroxyphenyl)pyruvate → CO2, carbon dioxide + Homogentisate  (chloroplast)
   Genes: At1g06570

3. all-trans-nonaprenyl-diphosphate:homogentisate nonaprenyltransferase (decarboxylating); 2.5.1.117
   all-trans-Nonaprenyl diphosphate + Homogentisate ⇌ CO2, carbon dioxide + Diphosphate, Pyrophosphate + 3 H+, proton + 2-Methyl-6-solanyl-1,4-benzoquinol  (chloroplast)
   Genes: At3g11945

4. geranylgeranyl-diphosphate:isopentenyl-diphosphate transtransferase (adding 5 isopentenyl units; 2.5.1.85
   3 H+, proton + 5 [PR0101] Isopentenyl_diphosphate + Geranylgeranyl_diphosphate → 5 Diphosphate, Pyrophosphate + all-trans-Nonaprenyl diphosphate  (chloroplast)
   Genes: At1g17050 or At1g78510

5. S-adenosyl-L-methionine:2-methyl-6-solanyl-1,4-benzoquinol C3-methyltransferase, EC 2.1.1.295
   S-Adenosylmethionine + 2-Methyl-6-solanyl-1,4-benzoquinol → Adenosylhomocysteine + H+, proton + Plastoquinol-9  (chloroplast)
   Genes: At3g63410

Subsystem: Plastoquinone biosynthesis